Organism: Bos taurus
Category: Metabolite Pathway / Metabolic
Propagated by homology from SMP0019027

Description
A triglyceride (TG, triacylglycerol, TAG, or triacylglyceride) is an ester derived from glycerol and three fatty acids. Triglycerides are the main constituents of body fat in humans and other animals, as well as vegetable fat. They are also present in the blood to enable the bidirectional transference of adipose fat and blood glucose from the liver, and are a major component of human skin oils. (Wikipedia) De novo biosynthesis of triglycerides is also known as the phosphatidic acid pathway, and it is mainly associated with the liver and adipose tissue. All membrane-localized enzymes are coloured dark green in the image. First, dihydroxyacetone phosphate (or glycerone phosphate) from glycolysis is used by the cytosolic enzyme glycerol-3-phosphate dehydrogenase [NAD(+)] to synthesize sn-glycerol 3-phosphate. Second, the mitochondrial outer membrane enzyme glycerol-3-phosphate acyltransferase esterifies an acyl-group to the sn-1 position of sn-glycerol 3-phosphate to form 1-acyl-sn-glycerol 3-phosphate (lysophosphatidic acid or LPA). The next three steps are localized to the endoplasmic reticulum membrane. The enzyme 1-acyl-sn-glycerol-3-phosphate acyltransferase converts LPA into phosphatidic acid (1,2-diacyl-sn-glycerol 3-phosphate) by esterifying an acyl-group to the sn-2 position of the glycerol backbone. Next, magnesium-dependent phosphatidate phosphatase catalyzes the conversion of phosphatidic acid into diacylglycerol. Last, the enzyme diacylglycerol O-acyltransferase synthesizes triacylglycerol from diacylglycerol and a fatty acyl-CoA.

Proteins
Glycerol-3-phosphate dehydrogenase [NAD(+)], cytoplasmic (GPD1, Q5EA88)

Metabolites
Coenzyme A; DG(20:0/14:1(9Z)/0:0); Dihydroxyacetone phosphate; Eicosanoyl-CoA; Glycerol 3-phosphate; Hydrogen Ion; LysoPA(20:0/0:0); Myristoleoyl-CoA; NAD; NADH; Oleoyl-CoA; PA(20:0/14:1(9Z)); Phosphate; TG(20:0/14:1(9Z)/18:1(9Z)); Water

Reactions among these elements
1. Dihydroxyacetone phosphate + NADH => Glycerol 3-phosphate + NAD; catalysed by Glycerol-3-phosphate dehydrogenase [NAD(+)], cytoplasmic (GPD1)
2. Eicosanoyl-CoA + Glycerol 3-phosphate => Coenzyme A + LysoPA(20:0/0:0); catalysed by Glycerol-3-phosphate acyltransferase (GNPAT)
3. LysoPA(20:0/0:0) + Myristoleoyl-CoA => Coenzyme A + PA(20:0/14:1(9Z)); catalysed by 1-Acyl-sn-glycerol-3-phosphate acyltransferase
4. PA(20:0/14:1(9Z)) + Water => DG(20:0/14:1(9Z)/0:0) + Phosphate; catalysed by Phosphatidate phosphatase
5. DG(20:0/14:1(9Z)/0:0) + Oleoyl-CoA => TG(20:0/14:1(9Z)/18:1(9Z)) + Coenzyme A; catalysed by Diacylglycerol O-acyltransferase

References
PMID 16305752, PMID 16276094, PMID 11860120, PMID 19393038, PMID 11827942, PMID 12077321

Pathway: De Novo Triacylglycerol Biosynthesis TG(20:0/14:1(9Z)/18:1(9Z)) (SMP0152689, PW154358)